Pyrimidine catabolism in Vibrio furnissii NCTC 11218
Subsystem of AGORA2 Vibrio furnissii NCTC 11218, a genome-scale metabolic model of Vibrio furnissii NCTC 11218, version 2.01. It holds 14 reactions and 11 genes.

1. Cytosine Deaminase, EC 3.5.4.1
   cytosine + Water + proton => Ammonium + uracil  (cytosol)
   Genes: g.3645.peg.3295

2. Pyrimidine-Nucleoside Phosphorylase (Uracil), EC 2.4.2.2, 2.4.2.3
   hydrogenphosphate + Uridine <=> alpha-D-Ribose 1-phosphate + uracil  (cytosol)
   Genes: g.3645.peg.1315

3. dCMP deaminase irreversible
   dCMP + Water + proton => dUMP + Ammonium  (cytosol)
   Genes: g.3645.peg.3717

4. 5-Nucleotidase (dUMP), EC 3.1.3.5, 3.1.3.89
   dUMP + Water => Deoxyuridine + hydrogenphosphate  (cytosol)
   Genes: (g.3645.peg.2896 or g.3645.peg.223) or (g.3645.peg.3060 or g.3645.peg.2163)

5. dCTP aminohydrolase (dUMP-forming)
   dCTP + 2 Water => dUMP + Ammonium + Diphosphate  (cytosol)
   Genes: g.3645.peg.1337

6. DUTP Diphosphatase, EC 3.6.1.-, 3.6.1.23, 3.6.1.9
   dUTP + Water => dUMP + proton + Diphosphate  (cytosol)
   Genes: g.3645.peg.2440

7. 5-Methylcytosine aminohydrolase, EC 3.5.4.1
   5-Methylcytosine + Water + proton => Ammonium + Thymine  (cytosol)
   Genes: g.3645.peg.3295

8. Thymidine Phosphorylase, EC 2.4.2.2, 2.4.2.4
   hydrogenphosphate + Thymidine <=> 2-Deoxy-D-ribose 1-phosphate + Thymine  (cytosol)
   Genes: g.3645.peg.1812

9. 5-Nucleotidase (UMP), EC 3.1.3.5
   Water + UMP => hydrogenphosphate + Uridine  (cytosol)
   Genes: g.3645.peg.223 or g.3645.peg.2896

10. 5-Nucleotidase (dCMP), EC 3.1.3.5, 3.1.3.89
   dCMP + Water => Deoxycytidine + hydrogenphosphate  (cytosol)
   Genes: g.3645.peg.2896 or g.3645.peg.223

11. Deoxycytidine Deaminase, EC 3.5.4.5
   Deoxycytidine + Water + proton => Deoxyuridine + Ammonium  (cytosol)
   Genes: g.3645.peg.1337 or g.3645.peg.1501

12. 5-Nucleotidase (CMP), EC 3.1.3.5, 3.1.3.91
   CMP + Water => Cytidine + hydrogenphosphate  (cytosol)
   Genes: g.3645.peg.223 or g.3645.peg.2896

13. Cytidine Deaminase, EC 3.5.4.5
   Cytidine + Water + proton => Ammonium + Uridine  (cytosol)
   Genes: g.3645.peg.1337 or g.3645.peg.1501

14. 5-Nucleotidase (dTMP), EC 3.1.3.35, 3.1.3.5, 3.1.3.89
   dTMP + Water => hydrogenphosphate + Thymidine  (cytosol)
   Genes: g.3645.peg.2896 or g.3645.peg.223